Path2Models BMID000000141786: Biosynthesis of ansamycins
Organism: Streptococcus macedonicus (strain ACA-DC 198)
1 reaction and 1 gene.
The model assigns no subsystems; reactions are grouped by the KEGG pathway of their KEGG reaction, so a group may be only a fragment of its pathway. Arrows are two-way because the pipeline did not curate directions.

- sedoheptulose 7-phosphate(2-) + 1-deoxy-1-imino-D-erythrose 4-phosphate <=> 3-amino-3-deoxy-D-fructose 6-phosphate + D-ribose 5-phosphate in the intracellular. sedoheptulose-7-phosphate:D-glyceraldehyde-3-phosphate glycolaldehydetransferase (EC 2.2.1.-, 2.2.1.1), encoded by SMA_0422. KEGG R06590.